One subsystem of SRR22360827_bin.14 (ParkinsonLab/Chicken_microbiome), a genome-scale metabolic model of an organism or community that the file does not name: 5 reactions and 1 gene.
The model file names no subsystems; reactions are grouped by the subsystem or pathway that their identifiers have in BiGG, VMH, KEGG or MetaCyc, so a group may be only a fragment of its pathway.

- Glucose-1-phosphate <-> D-glucose-6-phosphate in the cytosol. alpha-D-Glucose 1-phosphate 1,6-phosphomutase (EC 5.4.2.2, 2.7.5.1), encoded by k141_68659_3118_1790.
- Ribose 1-phosphate <-> ribose-5-phosphate in the cytosol. D-Ribose 1,5-phosphomutase (EC 5.4.2.2, 2.7.5.1), encoded by k141_68659_3118_1790.
- alpha-D-Hexose 1-phosphate <-> alpha-D-Hexose 6-phosphate in the cytosol. alpha-D-Hexose 1-phosphate 1,6-phosphomutase (EC 5.4.2.2, 2.7.5.1), encoded by k141_68659_3118_1790.
- Glucose-1-phosphate <-> beta-D-Glucose 6-phosphate in the cytosol. alpha-D-glucose 1,6-phosphomutase (EC 5.4.2.2, 2.7.5.1), encoded by k141_68659_3118_1790.
- Ribose 1-phosphate <-> alpha-D-Ribose 5-phosphate in the cytosol. D-Ribose 1,5-phosphomutase (EC 5.4.2.2, 2.7.5.1), encoded by k141_68659_3118_1790.

Subsystem: starch biosynthesis